Cardiolipin Biosynthesis CL(18:1(9Z)/20:2(11Z,14Z)/22:6(4Z,7Z,10Z,13Z,16Z,19Z)/20:3(11Z,14Z,17Z)) (PW217026)

Organism: Homo sapiens
Category: Metabolic

Summary:
Cardiolipin (CL) is an important component of the inner mitochondrial membrane where it constitutes about 20% of the total lipid composition. It is essential for the optimal function of numerous enzymes that are involved in mitochondrial energy metabolism (Wikipedia). Cardiolipin biosynthesis occurs mainly in the mitochondria, but there also exists an alternative synthesis route for CDP-diacylglycerol that takes place in the endoplasmic reticulum. This second route may supplement this pathway. All membrane-localized enzymes are coloured dark green in the image. First, dihydroxyacetone phosphate (or glycerone phosphate) from glycolysis is used by the cytosolic enzyme glycerol-3-phosphate dehydrogenase [NAD(+)] to synthesize sn-glycerol 3-phosphate. Second, the mitochondrial outer membrane enzyme glycerol-3-phosphate acyltransferase esterifies an acyl-group to the sn-1 position of sn-glycerol 3-phosphate to form 1-acyl-sn-glycerol 3-phosphate (lysophosphatidic acid or LPA). Third, the enzyme 1-acyl-sn-glycerol-3-phosphate acyltransferase converts LPA into phosphatidic acid (PA or 1,2-diacyl-sn-glycerol 3-phosphate) by esterifying an acyl-group to the sn-2 position of the glycerol backbone. PA is then transferred to the inner mitochondrial membrane to continue cardiolipin synthesis. Fourth, magnesium-dependent phosphatidate cytidylyltransferase catalyzes the conversion of PA into CDP-diacylglycerol. Fifth, CDP-diacylglycerol--glycerol-3-phosphate 3-phosphatidyltransferase synthesizes phosphatidylglycerophosphate (PGP). Sixth, phosphatidylglycerophosphatase and protein-tyrosine phosphatase dephosphorylates PGP to form phosphatidylglycerol (PG). Last, cardiolipin synthase catalyzes the synthesis of cardiolipin by transferring a phosphatidyl group from a second CDP-diacylglycerol to PG. It requires a divalent metal cation cofactor.

Reactions among these elements:
1. Dihydroxyacetone phosphate + NADH => Glycerol 3-phosphate + NAD; catalysed by Glycerol-3-phosphate dehydrogenase [NAD(+)], cytoplasmic (GPD1)
2. Oleoyl-CoA + Glycerol 3-phosphate => Coenzyme A + LysoPA(18:1(9Z)/0:0); catalysed by Glycerol-3-phosphate acyltransferase (GPAM), glycerol-3-phosphate acyltransferase
3. LysoPA(18:1(9Z)/0:0) + Eicosadienoyl-CoA => Coenzyme A + PA(18:1(9Z)/20:2(11Z,14Z)); catalysed by 1-Acyl-sn-glycerol-3-phosphate acyltransferase epsilon

Proteins:
Glycerol-3-phosphate dehydrogenase [NAD(+)], cytoplasmic (GPD1, P21695); 1-Acyl-sn-glycerol-3-phosphate acyltransferase epsilon (AGPAT5, Q9NUQ2); Phosphatidate cytidylyltransferase 2 (CDS2, O95674); CDP-diacylglycerol--glycerol-3-phosphate 3-phosphatidyltransferase, mitochondrial (PGS1, Q32NB8); Phosphatidylglycerophosphatase and protein-tyrosine phosphatase 1 (PTPMT1, Q8WUK0); Cardiolipin synthase (CRLS1, Q9UJA2); Glycerol-3-phosphate acyltransferase

Genes in the diagram:
GPAM

Metabolites:
Coenzyme A; Cytidine monophosphate; Cytidine triphosphate; Dihydroxyacetone phosphate; Eicosadienoyl-CoA; Glycerol 3-phosphate; Hydrogen Ion; LysoPA(18:1(9Z)/0:0); NAD; NADH; Oleoyl-CoA; PA(18:1(9Z)/20:2(11Z,14Z)); PG(16:0/16:0); Phosphate; Pyrophosphate; Water

References:
PMID 16678169, PMID 21173190, PMID 22409430, PMID 18238778, PMID 16460752